blankName (saracardoso/Metabolic_Models): Fatty acid biosynthesis (even-chain)
Organism: Homo sapiens
30 reactions and 6 genes.

reaction | equation | compartment | EC | gene rule | PMID
MAR02152 | acetyl-[ACP] + H+ + malonyl-[ACP] → [ACP] + acetoacetyl-[ACP] + CO2 | cytosol | 2.3.1.85, 2.3.1.179 | OXSM or FASN | 11750882, 4452359, 6137188, 7567999, 7834997, 8962082
MAR02153 | acetoacetyl-[ACP] + H+ + NADPH → (R)-3-hydroxybutanoyl-[ACP] + NADP+ | cytosol | 2.3.1.85, 2.3.1.86, 1.1.1.100 | FASN | 11750882, 4452359, 6137188, 7567999, 7834997, 8962082
MAR02154 | (R)-3-hydroxybutanoyl-[ACP] → but-2-enoyl-[ACP] + H2O | cytosol | 2.3.1.85, 4.2.1.59 | FASN | 6137188, 8962082
MAR02155 | but-2-enoyl-[ACP] + H+ + NADPH → butyryl-[ACP] + NADP+ | cytosol | 2.1.3.85, 1.3.1.39 | PECR or MECR or FASN | -
MAR02156 | butyryl-[ACP] + H+ + malonyl-[ACP] → [ACP] + 3-oxohexanoyl-[ACP] + CO2 | cytosol | 2.3.1.85, 2.3.1.41, 2.3.1.179 | OXSM or FASN | 11750882, 4452359, 6137188, 7567999, 7834997, 8962082
MAR02157 | 3-oxohexanoyl-[ACP] + H+ + NADPH → D-3-hydroxyhexanoyl-[ACP] + NADP+ | cytosol | 2.3.1.85, 2.3.1.86, 1.1.1.100 | FASN | 11750882, 4452359, 6137188, 7567999, 7834997, 8962082
MAR02158 | D-3-hydroxyhexanoyl-[ACP] → (2E)-hexenoyl-[ACP] + H2O | cytosol | 2.3.1.85, 4.2.1.59 | FASN | 7567999
MAR02159 | (2E)-hexenoyl-[ACP] + H+ + NADPH → hexanoyl-[ACP] + NADP+ | cytosol | 2.3.1.85, 1.3.1.39 | FASN | 7567999
MAR02160 | H+ + hexanoyl-[ACP] + malonyl-[ACP] → [ACP] + 3-oxooctanoyl-[ACP] + CO2 | cytosol | 2.3.1.85, 2.3.1.41, 2.3.1.179 | OXSM or FASN | 11750882, 4452359, 6137188, 7567999, 7834997, 8962082
MAR02161 | 3-oxooctanoyl-[ACP] + H+ + NADPH → (R)-3-hydroxyoctanoyl-[ACP] + NADP+ | cytosol | 2.3.1.85, 2.3.1.86, 1.1.1.100 | FASN | 11750882, 4452359, 6137188, 7567999, 7834997, 8962082
MAR02162 | (R)-3-hydroxyoctanoyl-[ACP] → (2E)-octenoyl-[ACP] + H2O | cytosol | 2.3.1.85, 4.2.1.59 | FASN | 7567999
MAR02163 | (2E)-octenoyl-[ACP] + H+ + NADPH → NADP+ + octanoyl-[ACP] | cytosol | 2.3.1.85, 1.3.1.39 | FASN | 7567999
MAR02164 | H+ + malonyl-[ACP] + octanoyl-[ACP] → [ACP] + 3-oxodecanoyl-[ACP] + CO2 | cytosol | 2.3.1.85, 2.3.1.41, 2.3.1.179 | OXSM or FASN | 11750882, 4452359, 6137188, 7567999, 7834997, 8962082
MAR02165 | 3-oxodecanoyl-[ACP] + H+ + NADPH → (R)-3-hydroxydecanoyl-[ACP] + NADP+ | cytosol | 2.3.1.85, 2.3.1.86, 1.1.1.100 | FASN | 11750882, 4452359, 6137188, 7567999, 7834997, 8962082
MAR02166 | (R)-3-hydroxydecanoyl-[ACP] → (2E)-decenoyl-[ACP] + H2O | cytosol | 2.3.1.85, 4.2.1.59 | FASN | 7567999
MAR02167 | (2E)-decenoyl-[ACP] + H+ + NADPH → decanoyl-[ACP] + NADP+ | cytosol | 2.3.1.85, 1.3.1.39 | FASN | 7567999
MAR02168 | decanoyl-[ACP] + H+ + malonyl-[ACP] → [ACP] + 3-oxododecanoyl-[ACP] + CO2 | cytosol | 2.3.1.85, 2.3.1.41, 2.3.1.179 | OXSM or FASN | 11750882, 4452359, 6137188, 7567999, 7834997, 8962082
MAR02169 | 3-oxododecanoyl-[ACP] + H+ + NADPH → D-3-hydroxydodecanoyl-[ACP] + NADP+ | cytosol | 2.3.1.85, 2.3.1.86, 1.1.1.100 | FASN | 11750882, 4452359, 6137188, 7567999, 7834997, 8962082
MAR02170 | D-3-hydroxydodecanoyl-[ACP] → (2E)-dodecenoyl-[ACP] + H2O | cytosol | 2.3.1.85, 4.2.1.59 | FASN | 7567999
MAR02171 | (2E)-dodecenoyl-[ACP] + H+ + NADPH → dodecanoyl-[ACP] + NADP+ | cytosol | 2.3.1.85, 1.3.1.39 | FASN | 7567999
MAR02173 | dodecanoyl-[ACP] + H+ + malonyl-[ACP] → [ACP] + 3-oxotetradecanoyl-[ACP] + CO2 | cytosol | 2.3.1.85, 2.3.1.41, 2.3.1.179 | OXSM or FASN | 11750882, 4452359, 6137188, 7567999, 7834997, 8962082
MAR02174 | 3-oxotetradecanoyl-[ACP] + H+ + NADPH → HMA + NADP+ | cytosol | 2.3.1.85, 2.3.1.86, 1.1.1.100 | FASN | 11750882, 4452359, 6137188, 7567999, 7834997, 8962082
MAR02175 | HMA → (2E)-tetradecenoyl-[ACP] + H2O | cytosol | 2.3.1.85, 4.2.1.59 | FASN | 7567999
MAR02176 | (2E)-tetradecenoyl-[ACP] + H+ + NADPH → NADP+ + tetradecanoyl-[ACP] | cytosol | 2.3.1.85, 1.3.1.39 | FASN | 7567999
MAR02178 | H+ + malonyl-[ACP] + tetradecanoyl-[ACP] → [ACP] + 3-oxohexadecanoyl-[ACP] + CO2 | cytosol | 2.3.1.85, 2.3.1.41, 2.3.1.179 | OXSM or FASN | 11750882, 4452359, 6137188, 7567999, 7834997, 8962082
MAR02179 | 3-oxohexadecanoyl-[ACP] + H+ + NADPH → (R)-3-hydroxypalmitoyl-[ACP] + NADP+ | cytosol | 2.3.1.85, 2.3.1.86, 1.1.1.100 | FASN | 11750882, 4452359, 6137188, 7567999, 7834997, 8962082
MAR02180 | (R)-3-hydroxypalmitoyl-[ACP] → (2E)-hexadecenoyl-[ACP] + H2O | cytosol | 2.3.1.85, 4.2.1.59 | FASN | 7567999
MAR02181 | (2E)-hexadecenoyl-[ACP] + H+ + NADPH → hexadecanoyl-[ACP] + NADP+ | cytosol | 2.3.1.85, 1.3.1.39 | FASN | 7567999
MAR04156 | acetyl-CoA + ATP + HCO3- → ADP + H+ + malonyl-CoA + Pi | cytosol | 6.4.1.2 | ACACB or ACACA | 7732023, 16854592, 18455495, 10677481, 16721829, 17126822, 235695, 24055, 6116153, 6116159, 6116163, 6138355, 7732023, 9099716
MAR04295 | acetyl-CoA + ATP + HCO3- → ADP + H+ + malonyl-CoA + Pi | mitochondria | 6.4.1.2 | ACACB | 10677481, 16721829, 17126822, 235695, 24055, 6116153, 6116159, 6116163, 6138355, 7732023, 9099716